One subsystem of target_model_Cluster24_t1pks (kaist-sbml/gem), a genome-scale metabolic model of an organism or community that the file does not name: 6 reactions and 3 genes.

reaction | equation | compartment | EC | gene rule | PMID
(S)-Methylmalonate semialdehyde:NAD+ oxidoreductase | H2O + Nicotinamide adenine dinucleotide + (S)-Methylmalonate semialdehyde ⇌ Nicotinamide adenine dinucleotide - reduced + 2 H+ + methylmalonate(2-) | cytoplasm | - | XNR_RS19840 | -
(S)-2-methylbutanoyl-CoA:acceptor 2,3-oxidoreductase | (S)-2-Methylbutanoyl-CoA + A ⇌ trans-2-Methylbut-2-enoyl-CoA + a reduced electron acceptor | cytoplasm | - | XNR_RS28840 | -
(2S,3S)-3-Hydroxy-2-methylbutanoyl-CoA hydro-liase | trans-2-Methylbut-2-enoyl-CoA + H2O ⇌ (S)-3-Hydroxy-2-methylbutyryl-CoA | cytoplasm | - | XNR_RS00725 | -
2-methylpropanoyl-CoA:(acceptor) 2,3-oxidoreductase | A + Isobutyryl-CoA ⇌ 2-Methylprop-2-enoyl-CoA + a reduced electron acceptor | cytoplasm | - | XNR_RS28840 | -
(S)-3-Hydroxyisobutyryl-CoA hydro-lyase | H2O + 2-Methylprop-2-enoyl-CoA ⇌ (S)-3-Hydroxyisobutyryl-CoA | cytoplasm | - | XNR_RS00725 | -
3-hydroxyisovaleryl-CoA hydro-lyase | 3-Methylbut-2-enoyl-CoA + H2O ⇌ 3-hydroxyisovaleryl-CoA | cytoplasm | - | XNR_RS00725 | -

Subsystem: Valine, leucine and isoleucine degradation